Purine metabolism in an organism or community that the file does not name
Subsystem of PS_utrecht_gapfilled_RCH2-TRHL-2 (NJPBioInfoProjects/bf768_final_project_psimiae_database), a genome-scale metabolic model of an organism or community that the file does not name. It holds 24 reactions and 10 genes.
The model file names no subsystems; reactions are grouped by the subsystem or pathway that their identifiers have in BiGG, VMH, KEGG or MetaCyc, so a group may be only a fragment of its pathway.

- 5-Hydroxy-2-oxo-4-ureido-2,5-dihydro-1H-imidazole-5-carboxylate → CO2 + (R)-Allantoin in the cytosol. rxn04457, no gene assigned.
- ATP → PPi + H+ + cAMP in the cytosol. ATP diphosphate-lyase (cyclizing; 3',5'-cyclic-AMP-forming) (EC 4.6.1.1), encoded by PS417_27560 and PS417_27205 and PS417_08010.
- H2O + 2 H+ + Urea → CO2 + 2 NH3 in the cytosol. Urea amidohydrolase (EC 3.5.1.5), encoded by PS417_02710 and PS417_02705 and PS417_02810 and PS417_02700.
- GDP + trdrd → H2O + dGDP + trdox in the cytosol. 2'-Deoxyguanosine 5'-diphosphate:oxidized-thioredoxin 2'-oxidoreductase (EC 1.17.4.1), encoded by PS417_25285 and PS417_12085 and PS417_27375.
- ATP + dGDP → ADP + dGTP in the cytosol. ATP:dGDP phosphotransferase (EC 2.7.4.6), no gene assigned.
- trdrd + ATP → dATP + H2O + trdox in the cytosol. 2'-Deoxyadenosine 5'-triphosphate:oxydized-thioredoxin 2'-oxidoreductase (EC 1.17.4.2), no gene assigned.
- ATP + GDP → GTP + ADP in the cytosol. ATP:GDP phosphotransferase (EC 2.7.4.6), no gene assigned.
- Sulfate + Adenosine 3-5-bisphosphate + 2 H+ → H2O + 3-phosphoadenylylsulfate in the cytosol. 3'-phosphoadenylyl-sulfate sulfohydrolase (EC 3.6.1.9, 3.6.2.2), no gene assigned.
- APS + ATP → 3-phosphoadenylylsulfate + ADP + H+ in the cytosol. ATP:adenylylsulfate 3'-phosphotransferase (EC 2.7.1.25), no gene assigned.
- H+ + ATP + AMP → 2 ADP in the cytosol. ATP:AMP phosphotransferase (EC 2.7.4.3), no gene assigned.
- ribose-5-phosphate + 2 H+ + AMP → ADPribose + H2O in the cytosol. ADP-ribose ribophosphohydrolase (EC 3.6.1.-, 3.6.1.13, 3.6.1.53, 3.6.1.21), no gene assigned.
- ribose-5-phosphate + ATP + NH3 → H+ + 5-Phosphoribosylamine + Phosphate + ADP in the cytosol. Ribose-5-phosphate:ammonia ligase (ADP-forming) (EC 6.3.4.7), no gene assigned.
- Glycine + 5-Phosphoribosylamine + ATP → GAR + Phosphate + ADP + H+ in the cytosol. 5-Phospho-D-ribosylamine:glycine ligase (ADP-forming) (EC 6.3.4.13), no gene assigned.
- N-Formyl-GAR + H2O + L-Glutamine + ATP → ADP + 5'-Phosphoribosylformylglycinamidine + L-Glutamate + Phosphate + H+ in the cytosol. 5'-Phosphoribosylformylglycinamide:L-glutamine amido-ligase (ADP-forming) (EC 6.3.5.3), no gene assigned.
- 5'-Phosphoribosylformylglycinamidine + ATP → ADP + Phosphate + H+ + AIR in the cytosol. 2-(Formamido)-N1-(5-phosphoribosyl)acetamidine cyclo-ligase (ADP-forming) (EC 6.3.3.1), no gene assigned.
- ATP + NH3 + CO2 → 2 H+ + ADP + Carbamoylphosphate in the cytosol. ATP:carbamate phosphotransferase (EC 2.7.2.2), no gene assigned.
- 5'-Phosphoribosyl-4-carboxy-5-aminoimidazole + ATP + L-Aspartate → ADP + Phosphate + SAICAR + H+ in the cytosol. 1-(5-Phosphoribosyl)-5-amino-4-carboxyimidazole:L-aspartate ligase (ADP-forming) (EC 6.3.2.6), no gene assigned.
- SAICAR → AICAR + H+ + Fumarate in the cytosol. 1-(5'-Phosphoribosyl)-5-amino-4-(N-succinocarboxamide)-imidazole AMP-lyase (EC 4.3.2.2), no gene assigned.
- ATP + Formate + AICAR → FAICAR + ADP + Phosphate in the cytosol. 5-formaminoimidazole-4-carboxamide-1-beta-D-ribofuranosyl 5'-monophosphate synthetase (EC 6.3.4.23, 6.3.4.-), no gene assigned.
- FAICAR → H2O + IMP in the cytosol. IMP 1,2-hydrolase (decyclizing) (EC 2.1.2.3, 3.5.4.10), no gene assigned.
- NH3 + IMP → H+ + H2O + AMP in the cytosol. AMP aminohydrolase (EC 3.5.4.6, 3.5.4.17), no gene assigned.
- NH3 + NADP + IMP → GMP + NADPH + 2 H+ in the cytosol. inosine-5'-phosphate:NADP+ oxidoreductase (aminating) (EC 1.7.1.7, 1.6.6.8), no gene assigned.
- ATP + H+ + GMP → ADP + GDP in the cytosol. ATP:GMP phosphotransferase (EC 2.7.4.8), no gene assigned.
- 10-Formyltetrahydrofolate + AICAR → FAICAR + Tetrahydrofolate in the cytosol. 10-Formyltetrahydrofolate:5'-phosphoribosyl-5-amino-4-imidazolecarboxamide formyltransferase (EC 2.1.2.3), no gene assigned.

Genes: PS417_27560, PS417_27205, PS417_08010, PS417_02710, PS417_02705, PS417_02810, PS417_02700, PS417_25285, PS417_12085, PS417_27375